isoleucinedegradationI in an organism or community that the file does not name
Subsystem of Oxford Tomato Core Model (taritkonuntakiet/dphil-fba-models), a genome-scale metabolic model of an organism or community that the file does not name. It holds 5 reactions.

1. BRANCHED-CHAINAMINOTRANSFERILEU-RXN:Branched-chain amino acid aminotransferase, EC 2.6.1.42
   L-Isoleucine + 2-KETOGLUTARATE <-> L-Glutamate + 2-KETO-3-METHYL-VALERATE  (plastid)

2. BRANCHED-CHAINAMINOTRANSFERILEU-RXN:Branched-chain amino acid aminotransferase, EC 2.6.1.42
   2-KETOGLUTARATE + L-Isoleucine <-> L-Glutamate + 2-KETO-3-METHYL-VALERATE  (mitochondrion)

3. 2KETO-3METHYLVALERATE-RXN:NIL
   CO-A + 2-KETO-3-METHYL-VALERATE + NAD -> 2-METHYL-BUTYRYL-COA + CARBON-DIOXIDE + NADH  (mitochondrion)

4. TIGLYLCOA-HYDROXY-RXN:Enoyl-CoA hydratase, EC 4.2.1.17
   H2O + CPD-1083 -> 2-METHYL-3-HYDROXY-BUTYRYL-COA  (mitochondrion)

5. METHYLACETOACETYLCOATHIOL-RXN:Acetyl-CoA C-acyltransferase, EC 2.3.1.9
   CO-A + 2-METHYL-ACETO-ACETYL-COA -> PROPIONYL-COA + ACETYL-COA  (mitochondrion)